# Lipoate Biosynthesis and Incorporation I (PW357124)

Organism: Escherichia coli O157:H7 str. EC4115
Category: Metabolic
Propagated by homology from PW002107

## Summary
Lipoate is an essential cofactor for key enzymes of oxidative metabolism. Mechanism of lipoate biosynthesis is similar to biotin biosynthesis. Octanoyltransferase facilitates the tranfer of octanoate moiety from octanoate-ACP to particular lysyl residues in lipoate-dependent enzymes. This process regenerates the acyl-carrier in the process, and create an octanylated domains in lipoate-dependent enzymes. Lipoyl synthase combines with S-adenosyl-L-methionine to generate an active lipoylated domain by converting the octanoyl side chain to an active lipoyl. Lipoyl synthase also split S-Adenosyl methionine (AdoMet) into 5'-deoxyadenosyl radical (later becomes 5'-deoxyadenosine by abstracting a hydrogen from a C-H bond) and L-methionine. L-methionine will undergo S-Adenosyl-L-Methionine Biosynthesis.